# Cardiolipin Biosynthesis CL(i-13:0/17:0/20:0/i-24:0) (SMP0224906)

Organism: Homo sapiens
Category: Metabolite Pathway / Metabolic

## Summary
Cardiolipin (CL) is an important component of the inner mitochondrial membrane where it constitutes about 20% of the total lipid composition. It is essential for the optimal function of numerous enzymes that are involved in mitochondrial energy metabolism (Wikipedia). Cardiolipin biosynthesis occurs mainly in the mitochondria, but there also exists an alternative synthesis route for CDP-diacylglycerol that takes place in the endoplasmic reticulum. This second route may supplement this pathway. All membrane-localized enzymes are coloured dark green in the image. First, dihydroxyacetone phosphate (or glycerone phosphate) from glycolysis is used by the cytosolic enzyme glycerol-3-phosphate dehydrogenase [NAD(+)] to synthesize sn-glycerol 3-phosphate. Second, the mitochondrial outer membrane enzyme glycerol-3-phosphate acyltransferase esterifies an acyl-group to the sn-1 position of sn-glycerol 3-phosphate to form 1-acyl-sn-glycerol 3-phosphate (lysophosphatidic acid or LPA). Third, the enzyme 1-acyl-sn-glycerol-3-phosphate acyltransferase converts LPA into phosphatidic acid (PA or 1,2-diacyl-sn-glycerol 3-phosphate) by esterifying an acyl-group to the sn-2 position of the glycerol backbone. PA is then transferred to the inner mitochondrial membrane to continue cardiolipin synthesis. Fourth, magnesium-dependent phosphatidate cytidylyltransferase catalyzes the conversion of PA into CDP-diacylglycerol. Fifth, CDP-diacylglycerol--glycerol-3-phosphate 3-phosphatidyltransferase synthesizes phosphatidylglycerophosphate (PGP). Sixth, phosphatidylglycerophosphatase and protein-tyrosine phosphatase dephosphorylates PGP to form phosphatidylglycerol (PG). Last, cardiolipin synthase catalyzes the synthesis of cardiolipin by transferring a phosphatidyl group from a second CDP-diacylglycerol to PG. It requires a divalent metal cation cofactor.

## References
PMID 16678169, PMID 21173190, PMID 22409430, PMID 18238778, PMID 24549054, PMID 7772607, PMID 14702039, PMID 17974005